One subsystem of AGORA2 Bacillus cereus IS195, a genome-scale metabolic model of Bacillus cereus IS195, version 2.01: 11 reactions and 13 genes.

1. adenylsuccinate lyase, EC 4.3.2.2
   N6-(1,2-Dicarboxyethyl)-AMP <-> AMP + Fumarate  (cytosol)
   Genes: (IGQ_RS09225 or WP_000625677.1) or (WP_000625677.1 or IGQ_RS09225)

2. adenylosuccinate lyase, EC 4.3.2.2
   (S)-2-[5-Amino-1-(5-phospho-D-ribosyl)imidazole-4-carboxamido]succinate <-> 5-Amino-1-(5-Phospho-D-ribosyl)imidazole-4-carboxamide + Fumarate  (cytosol)
   Genes: (IGQ_RS09225 or WP_000625677.1) or (IGQ_RS09225 or WP_000625677.1)

3. Phosphoribosylaminoimidazolecarboxamide Formyltransferase, EC 2.1.2.3
   10-Formyltetrahydrofolate + 5-Amino-1-(5-Phospho-D-ribosyl)imidazole-4-carboxamide <-> 5-Formamido-1-(5-phospho-D-ribosyl)imidazole-4-carboxamide + 5,6,7,8-Tetrahydrofolate  (cytosol)
   Genes: 1053213.3.1799_12.peg

4. IMP Cyclohydrolase, EC 2.1.2.3, 3.5.4.10
   Water + IMP <-> 5-Formamido-1-(5-phospho-D-ribosyl)imidazole-4-carboxamide  (cytosol)
   Genes: 1053213.3.1799_12.peg

5. Glutamine Phosphoribosyldiphosphate Amidotransferase, EC 2.4.2.14
   L-glutamine + Water + 5-Phospho-alpha-D-ribose 1-diphosphate -> L-glutamate + Diphosphate + 5-Phospho-beta-D-ribosylamine  (cytosol)
   Genes: 1053213.3.1796.peg

6. phosphoribosylglycinamide synthetase, EC 6.3.4.13
   ATP + Glycine + 5-Phospho-beta-D-ribosylamine -> ADP + N1-(5-Phospho-D-ribosyl)glycinamide + proton + hydrogenphosphate  (cytosol)
   Genes: 1053213.3.1800.peg

7. phosphoribosylglycinamide formyltransferase, irreversible, EC 2.1.2.2
   10-Formyltetrahydrofolate + N1-(5-Phospho-D-ribosyl)glycinamide -> N2-Formyl-N1-(5-phospho-D-ribosyl)glycinamide + proton + 5,6,7,8-Tetrahydrofolate  (cytosol)
   Genes: 1053213.3.1798_3.peg

8. Phosphoribosylformylglycinamidine Synthase, EC 6.3.5.3
   ATP + N2-Formyl-N1-(5-phospho-D-ribosyl)glycinamide + L-glutamine + Water -> ADP + 2-(Formamido)-N1-(5-phospho-D-ribosyl)acetamidine + L-glutamate + proton + hydrogenphosphate  (cytosol)
   Genes: 1053213.3.1793_7.peg or 1053213.3.1794_6.peg or 1053213.3.1795_5.peg

9. phosphoribosylaminoimidazole synthase, EC 6.3.3.1
   ATP + 2-(Formamido)-N1-(5-phospho-D-ribosyl)acetamidine -> ADP + 5-amino-1-(5-phospho-D-ribosyl)imidazole + 2 proton + hydrogenphosphate  (cytosol)
   Genes: 1053213.3.1797_8.peg

10. Phosphoribosylaminoimidazole carboxylase, EC 4.1.1.21
   5-amino-1-(5-phospho-D-ribosyl)imidazole + ATP + Bicarbonate -> 5-amino-1-(5-phospho-D-ribosyl)imidazole-4-carboxylate + ADP + proton + hydrogenphosphate  (cytosol)
   Genes: 1053213.3.1789_22.peg or 1053213.3.1790_9.peg

11. phosphoribosylaminoimidazolesuccinocarboxamide synthase, EC 6.3.2.6
   5-amino-1-(5-phospho-D-ribosyl)imidazole-4-carboxylate + L-aspartate + ATP -> (S)-2-[5-Amino-1-(5-phospho-D-ribosyl)imidazole-4-carboxamido]succinate + ADP + proton + hydrogenphosphate  (cytosol)
   Genes: 1053213.3.1792_10.peg

Subsystem: Purine synthesis